One subsystem of AGORA2 Clostridium perfringens NCTC 8239, a genome-scale metabolic model of Clostridium perfringens NCTC 8239, version 2.01: 3 reactions and 5 genes.

reaction | equation | compartment | EC | gene rule | PMID
biotin-carboxyl-carrier-protein:carbon-dioxide ligase (ADP-forming) | Holocarboxylase (biotin covalent bound to Lys residue of apoC) + ATP + Bicarbonate => ADP + Carboxybiotin-carboxyl-carrier protein + H+ + phosphate | cytosol | - | AC7_RS10090 and AC7_RS10080 and AC7_RS08790 and unknown gene | -
dethiobiotin synthase | ATP + CO2 + 7,8-Diaminononanoate => ADP + Dethiobiotin + 3 H+ + phosphate | cytosol | 6.3.3.3 | AC7_RS11370 | -
Biotin synthase | S-Adenosyl-L-methionine + Dethiobiotin + Sulfur => Biotin + 5-Deoxyadenosine + H+ + L-methionine | cytosol | 2.8.1.6 | AC7_RS11365 | -

Subsystem: Biotin metabolism